AGORA2 Bacillus cereus VD102: Nitrogen metabolism
Organism: Bacillus cereus VD102
3 reactions and 3 genes.

1. NADH:hydroxylamine oxidoreductase (HAMNOR)
   H2O + NAD+ + Ammonium <=> 2 H+ + Hydroxylamine + NADH  (cytosol)
   Genes: WP_002170193.1 or IIK_RS07710

2. nitric oxide dioxygenase (NODOx), EC 1.14.12.17
   NADH + 2 Nitric oxide + 2 O2 => H+ + NAD+ + 2 Nitrate  (cytosol)
   Genes: 1053228.3.3408_87.peg

3. nitric oxide dioxygenase (NODOy), EC 1.14.12.17
   NADPH + 2 Nitric oxide + 2 O2 => H+ + NADP+ + 2 Nitrate  (cytosol)
   Genes: 1053228.3.3408_87.peg